One subsystem of iSynCJ816 (hongzhonglu/AlphaGEM), a genome-scale metabolic model of an organism or community that the file does not name: 17 reactions and 15 genes.
The model file names no subsystems; reactions are grouped by the subsystem or pathway that their identifiers have in BiGG, VMH, KEGG or MetaCyc, so a group may be only a fragment of its pathway.

reaction | equation | compartment | EC | gene rule | PMID
2-amino-4-hydroxy-6-hydroxymethyldihydropteridine diphosphokinase | 2 Amino 4 hydroxy 6 hydroxymethyl 7 8 dihydropteridine C7H9N5O2 + ATP C10H12N5O13P3 => 2 Amino 4 hydroxy 6 hydroxymethyl 7 8 dihydropteridine diphosphate C7H8N5O8P2 + AMP C10H12N5O7P + H+ | cytosol | - | SGL_RS02755 | -
Dihydropteroate synthase | 2 Amino 4 hydroxy 6 hydroxymethyl 7 8 dihydropteridine diphosphate C7H8N5O8P2 + 4-Aminobenzoate => Dihydropteroate + Diphosphate | cytosol | 2.5.1.15 | folP [SGL_RS05470] | -
5 formethyltetrahydrofolate cyclo ligase | 5-Formyltetrahydrofolate + ATP C10H12N5O13P3 => ADP C10H12N5O10P2 + 5,10-Methenyltetrahydrofolate + Phosphate | cytosol | 6.3.3.2 | SGL_RS04360 | -
Aminomethyltransferase | 5-Formyltetrahydrofolate + H+ <=> H2O + 5,10-Methenyltetrahydrofolate | cytosol | 2.1.2.10 | gcvT [SGL_RS12745] | -
Methenyltetrahydrofolate cyclohydrolase | H2O + 5,10-Methenyltetrahydrofolate <=> 10-Formyltetrahydrofolate + H+ | cytosol | 3.5.4.9, 1.5.1.15 | folD [SGL_RS13155] | -
Formyltetrahydrofolate deformylase | 10-Formyltetrahydrofolate + H2O => Formate + H+ + 5,6,7,8-Tetrahydrofolate | cytosol | 3.5.1.10 | purU [SGL_RS13830] | -
Formate-tetrahydrofolate ligase | ATP C10H12N5O13P3 + Formate + 5,6,7,8-Tetrahydrofolate => 10-Formyltetrahydrofolate + ADP C10H12N5O10P2 + Phosphate | cytosol | 6.3.4.3 | - | -
Methenyltetrahydrofolate cyclohydrolase | 5,10-Methenyltetrahydrofolate + H2O <=> 10-Formyltetrahydrofolate + H+ | cytosol | 3.5.4.9, 1.5.1.15 | SYNPCC7942_RS04030 | -
Formyltetrahydrofolate deformylase | 10-Formyltetrahydrofolate + H2O => Formate + H+ + 5,6,7,8-Tetrahydrofolate | cytosol | 3.5.1.10 | SYNPCC7942_RS05175 | -
TetrahydrofolateL glutamate gamma ligase  ADP forming | ATP C10H12N5O13P3 + L-Glutamate + 5,6,7,8-Tetrahydrofolate <=> ADP C10H12N5O10P2 + H+ + Phosphate + Tetrahydrofolyl Glu 2 C24H27N8O9 | cytosol | 6.3.2.17 | SGL_RS08710 | -
Glycine Cleavage System | Glycine + Nicotinamide adenine dinucleotide + 5,6,7,8-Tetrahydrofolate => CO2 + 5,10-Methylenetetrahydrofolate + Nicotinamide adenine dinucleotide - reduced + Ammonium | cytosol | 1.4.4.2, 1.8.1.4, 2.1.2.10 | SYNPCC7942_RS10380 and SYNPCC7942_RS10385 and SYNPCC7942_RS11730 | -
5,10-methylenetetrahydrofolate reductase (NADH) | 2 H+ + 5,10-Methylenetetrahydrofolate + Nicotinamide adenine dinucleotide - reduced => 5-Methyltetrahydrofolate + Nicotinamide adenine dinucleotide | cytosol | 1.5.1.20 | SGL_RS07805 | -
5 10 methylenetetrahydrofolatereductase  NADPH | 2 H+ + 5,10-Methylenetetrahydrofolate + Nicotinamide adenine dinucleotide phosphate - reduced => 5-Methyltetrahydrofolate + Nicotinamide adenine dinucleotide phosphate | cytosol | 1.5.1.20 | SGL_RS07805 | -
Methylenetetrahydrofolate dehydrogenase  NAD | 5,10-Methylenetetrahydrofolate + Nicotinamide adenine dinucleotide => 5,10-Methenyltetrahydrofolate + Nicotinamide adenine dinucleotide - reduced | cytosol | 1.5.1.15 | SGL_RS12965 | -
Methylenetetrahydrofolate dehydrogenase (NADP) | 5,10-Methylenetetrahydrofolate + Nicotinamide adenine dinucleotide phosphate => 5,10-Methenyltetrahydrofolate + Nicotinamide adenine dinucleotide phosphate - reduced | cytosol | 1.5.1.5 | folD [SGL_RS13155] | -
Methylenetetrahydrofolate dehydrogenase (NADP) | 5,10-Methylenetetrahydrofolate + Nicotinamide adenine dinucleotide phosphate <=> 5,10-Methenyltetrahydrofolate + Nicotinamide adenine dinucleotide phosphate - reduced | cytosol | 1.5.1.5 | SYNPCC7942_RS04030 | -
Glycolaldehyde dehydrogenase | Glycolaldehyde + H2O + Nicotinamide adenine dinucleotide => Glycolate C2H3O3 + 2 H+ + Nicotinamide adenine dinucleotide - reduced | cytosol | 1.2.1.21 | SGL_RS15360 | -

Subsystem: Folate Metabolism